A KEGG organism pathway
Organism: Pseudomonas chlororaphis subsp. aurantiaca (Prokaryotes > Bacteria > other Gammaproteobacteria > Pseudomonas)
The steps and any description are KEGG's general ones. This genome's genes are matched to them by orthology.

Reaction sequence 1 (genes listed for only part of it):
(1) GTP => Formamidopyrimidine nucleoside triphosphate. GTP + H2O <=> Formamidopyrimidine nucleoside triphosphate (R00428, EC 3.5.4.16). Catalysed by GTP cyclohydrolase IA: JM49_09085, JM49_25540; GTP cyclohydrolase IB: JM49_00470.
(2) Formamidopyrimidine nucleoside triphosphate => 2,5-Diaminopyrimidine nucleoside triphosphate. Formamidopyrimidine nucleoside triphosphate + H2O <=> 2,5-Diaminopyrimidine nucleoside triphosphate + Formate (R05046, EC 3.5.4.16). Catalysed by GTP cyclohydrolase IA: JM49_09085, JM49_25540; GTP cyclohydrolase IB: JM49_00470.
(3) 2,5-Diaminopyrimidine nucleoside triphosphate <=> 2,5-Diamino-6-(5'-triphosphoryl-3',4'-trihydroxy-2'-oxopentyl)-amino-4-oxopyrimidine (R05048, EC 3.5.4.16). Catalysed by GTP cyclohydrolase IA: JM49_09085, JM49_25540; GTP cyclohydrolase IB: JM49_00470.
(4) 2,5-Diamino-6-(5'-triphosphoryl-3',4'-trihydroxy-2'-oxopentyl)-amino-4-oxopyrimidine => 7,8-Dihydroneopterin 3'-triphosphate. 7,8-Dihydroneopterin 3'-triphosphate + H2O <=> 2,5-Diamino-6-(5'-triphosphoryl-3',4'-trihydroxy-2'-oxopentyl)-amino-4-oxopyrimidine (R04639, EC 3.5.4.16). Catalysed by GTP cyclohydrolase IA: JM49_09085, JM49_25540; GTP cyclohydrolase IB: JM49_00470.
(5) 7,8-Dihydroneopterin 3'-triphosphate => Dihydroneopterin phosphate. Reaction R04638. No gene is listed for this step.
(6) Dihydroneopterin phosphate => 7,8-Dihydroneopterin. Reaction R04621. No gene is listed for this step.
Alternative to steps 5-6: 7,8-Dihydroneopterin 3'-triphosphate => 7,8-Dihydroneopterin. 7,8-Dihydroneopterin 3'-triphosphate + 3 H2O <=> 7,8-Dihydroneopterin + 3 Orthophosphate (R04620, EC 3.1.3.1). Catalysed by alkaline phosphatase D: JM49_15170, JM49_26005.
(7) 7,8-Dihydroneopterin => 6-(Hydroxymethyl)-7,8-dihydropterin. 7,8-Dihydroneopterin <=> Glycolaldehyde + 6-(Hydroxymethyl)-7,8-dihydropterin (R03504, EC 4.1.2.25). Catalysed by 7,8-dihydroneopterin aldolase/epimerase/oxygenase: JM49_03085.
(8) 6-(Hydroxymethyl)-7,8-dihydropterin => 6-Hydroxymethyl-7,8-dihydropterin diphosphate. ATP + 6-(Hydroxymethyl)-7,8-dihydropterin <=> AMP + 6-Hydroxymethyl-7,8-dihydropterin diphosphate (R03503, EC 2.7.6.3). Catalysed by 2-amino-4-hydroxy-6-hydroxymethyldihydropteridine diphosphokinase: JM49_03090, JM49_05010.
(9) From the product of step 7: 6-(Hydroxymethyl)-7,8-dihydropterin => Dihydropteroate. 6-(Hydroxymethyl)-7,8-dihydropterin + 4-Aminobenzoate <=> Dihydropteroate + H2O (R03066, EC 2.5.1.15). Catalysed by dihydropteroate synthase: folP (JM49_26135).
(10) From the product of step 8: 6-Hydroxymethyl-7,8-dihydropterin diphosphate => Dihydropteroate. 6-Hydroxymethyl-7,8-dihydropterin diphosphate + 4-Aminobenzoate <=> Diphosphate + Dihydropteroate (R03067, EC 2.5.1.15). Catalysed by dihydropteroate synthase: folP.
(11) Dihydropteroate => Dihydrofolate. ATP + Dihydropteroate + L-Glutamate <=> ADP + Orthophosphate + Dihydrofolate (R02237, EC 6.3.2.12, 6.3.2.17). Catalysed by dihydrofolate synthase / folylpolyglutamate synthase: JM49_20120.
(12) Dihydrofolate <=> Tetrahydrofolate. Tetrahydrofolate + NAD+ <=> Dihydrofolate + NADH + H+ (R00936, EC 1.5.1.3). Catalysed by dihydrofolate reductase: JM49_01935; dihydromonapterin reductase / dihydrofolate reductase: JM49_25535. Alternatively: Tetrahydrofolate + NADP+ <=> Dihydrofolate + NADPH + H+ (R00939, EC 1.5.1.3). Catalysed by dihydrofolate reductase: JM49_01935; dihydromonapterin reductase / dihydrofolate reductase: JM49_25535.

Reaction sequence 2:
(1) GTP => Formamidopyrimidine nucleoside triphosphate. Reaction R00428 (JM49_09085, JM49_25540, JM49_00470), as in step 1 of reaction sequence 1.
(2) Formamidopyrimidine nucleoside triphosphate => 2,5-Diaminopyrimidine nucleoside triphosphate. Reaction R05046 (JM49_09085, JM49_25540, JM49_00470), as in step 2 of reaction sequence 1.
(3) 2,5-Diaminopyrimidine nucleoside triphosphate => 2,5-Diamino-6-(5'-triphosphoryl-3',4'-trihydroxy-2'-oxopentyl)-amino-4-oxopyrimidine. Reaction R05048 (JM49_09085, JM49_25540, JM49_00470), as in step 3 of reaction sequence 1.
(4) 2,5-Diamino-6-(5'-triphosphoryl-3',4'-trihydroxy-2'-oxopentyl)-amino-4-oxopyrimidine => 7,8-Dihydroneopterin 3'-triphosphate. Reaction R04639 (JM49_09085, JM49_25540, JM49_00470), as in step 4 of reaction sequence 1.
(5) 7,8-Dihydroneopterin 3'-triphosphate => 6-Carboxy-5,6,7,8-tetrahydropterin. 7,8-Dihydroneopterin 3'-triphosphate + H2O <=> 6-Carboxy-5,6,7,8-tetrahydropterin + Acetaldehyde + Triphosphate (R09959, EC 4.1.2.50). Catalysed by 6-pyruvoyltetrahydropterin/6-carboxytetrahydropterin synthase: JM49_11100.
(6) 6-Carboxy-5,6,7,8-tetrahydropterin => 7-Carboxy-7-carbaguanine. 6-Carboxy-5,6,7,8-tetrahydropterin <=> 7-Carboxy-7-carbaguanine + Ammonia (R10002, EC 4.3.99.3). Catalysed by 7-carboxy-7-deazaguanine synthase: JM49_07470.
(7) 7-Carboxy-7-carbaguanine => 7-Cyano-7-carbaguanine. 2 ATP + Ammonia + 7-Carboxy-7-carbaguanine <=> 2 AMP + 2 Diphosphate + 7-Cyano-7-carbaguanine (R09978, EC 6.3.4.20). Catalysed by 7-cyano-7-deazaguanine synthase: JM49_06170, JM49_07475.
(8) 7-Cyano-7-carbaguanine => 7-Aminomethyl-7-carbaguanine. 7-Aminomethyl-7-carbaguanine + 2 NADP+ <=> 7-Cyano-7-carbaguanine + 2 NADPH + 2 H+ (R07605, EC 1.7.1.13). Catalysed by 7-cyano-7-deazaguanine reductase: JM49_20370.

Reaction sequence 3 (genes listed for only part of it):
(1) GTP => (8S)-3',8-Cyclo-7,8-dihydroguanosine 5'-triphosphate. GTP + S-Adenosyl-L-methionine + Reduced acceptor <=> (8S)-3',8-Cyclo-7,8-dihydroguanosine 5'-triphosphate + 5'-Deoxyadenosine + L-Methionine + Acceptor (R09394, EC 4.1.99.22). Catalysed by GTP 3',8-cyclase: JM49_21245.
(2) (8S)-3',8-Cyclo-7,8-dihydroguanosine 5'-triphosphate => Precursor Z. (8S)-3',8-Cyclo-7,8-dihydroguanosine 5'-triphosphate + H2O <=> Precursor Z + Diphosphate (R11372, EC 4.6.1.17). Catalysed by cyclic pyranopterin monophosphate synthase: moaC (JM49_12040), moaC (JM49_25105).
(3) Precursor Z => Molybdopterin. Precursor Z + 2 Thiocarboxy-[sulfur-carrier protein] <=> Molybdopterin + 2 Sulfur-carrier protein (R09395, EC 2.8.1.12). Catalysed by molybdopterin synthase catalytic subunit: JM49_12050, JM49_25095.
(4) Molybdopterin => Adenylated molybdopterin. Reaction R09726. No gene is listed for this step.
(5) Adenylated molybdopterin => Molybdoenzyme molybdenum cofactor. Adenylated molybdopterin + Molybdate <=> Molybdoenzyme molybdenum cofactor + AMP + H2O (R09735, EC 2.10.1.1). Catalysed by molybdopterin molybdotransferase: JM49_09870, JM49_12070.

Further reactions:
GTP => 2,5-Diamino-6-(5-phospho-D-ribosylamino)pyrimidin-4(3H)-one. GTP + 4 H2O <=> Formate + 2,5-Diamino-6-(5-phospho-D-ribosylamino)pyrimidin-4(3H)-one + 2 Orthophosphate (R00425, EC 3.5.4.25). Catalysed by GTP cyclohydrolase II: JM49_03790; 3,4-dihydroxy 2-butanone 4-phosphate synthase / GTP cyclohydrolase II: JM49_03760.
7,8-Dihydroneopterin 3'-triphosphate => 6-Pyruvoyltetrahydropterin. 7,8-Dihydroneopterin 3'-triphosphate <=> 6-Pyruvoyltetrahydropterin + Triphosphate (R04286, EC 4.2.3.12). Catalysed by 6-pyruvoyltetrahydropterin/6-carboxytetrahydropterin synthase: JM49_11100.
7,8-Dihydroneopterin 3'-triphosphate <=> 7,8-Dihydromonapterin 3'-triphosphate (R11082, EC 5.1.99.7). Catalysed by D-erythro-7,8-dihydroneopterin triphosphate epimerase: folX (JM49_25545).
7,8-Dihydroneopterin => 7,8-Dihydroxanthopterin. 7,8-Dihydroneopterin + Oxygen <=> 7,8-Dihydroxanthopterin + Formate + Glycolaldehyde (R11037, EC 1.13.11.81). Catalysed by 7,8-dihydroneopterin aldolase/epimerase/oxygenase: JM49_03085.
7,8-Dihydroneopterin <=> 7,8-Dihydromonapterin (R11073, EC 5.1.99.8). Catalysed by 7,8-dihydroneopterin aldolase/epimerase/oxygenase: JM49_03085.
7,8-Dihydromonapterin => 5,6,7,8-Tetrahydromonapterin. 5,6,7,8-Tetrahydromonapterin + NADP+ <=> 7,8-Dihydromonapterin + NADPH + H+ (R11019, EC 1.5.1.50). Catalysed by dihydromonapterin reductase / dihydrofolate reductase: JM49_25535.
Dihydrofolate <=> Folate. Dihydrofolate + NAD+ <=> Folate + NADH + H+ (R02235, EC 1.5.1.3). Catalysed by dihydrofolate reductase: JM49_01935.
Folate => Tetrahydrofolate. Tetrahydrofolate + 2 NAD+ <=> Folate + 2 NADH + 2 H+ (R00937, EC 1.5.1.3). Catalysed by dihydrofolate reductase: JM49_01935.
Tetrahydrofolate <=> THF-L-glutamate. ATP + Tetrahydrofolate + L-Glutamate <=> ADP + Orthophosphate + THF-L-glutamate (R00942, EC 6.3.2.17). Catalysed by dihydrofolate synthase / folylpolyglutamate synthase: JM49_20120.
Folate => Tetrahydrofolate. Tetrahydrofolate + 2 NADP+ <=> Folate + 2 NADPH + 2 H+ (R00940, EC 1.5.1.3). Catalysed by dihydrofolate reductase: JM49_01935.
Dihydrofolate <=> Folate. Dihydrofolate + NADP+ <=> Folate + NADPH + H+ (R02236, EC 1.5.1.3). Catalysed by dihydrofolate reductase: JM49_01935.
Tetrahydrobiopterin => 4a-Hydroxytetrahydrobiopterin. L-Phenylalanine + Tetrahydrobiopterin + Oxygen <=> L-Tyrosine + 4a-Hydroxytetrahydrobiopterin (R07211, EC 1.14.16.1). Catalysed by phenylalanine-4-hydroxylase: phhA (JM49_22310).
4a-Hydroxytetrahydrobiopterin => Dihydrobiopterin. 4a-Hydroxytetrahydrobiopterin <=> Dihydrobiopterin + H2O (R04734, EC 4.2.1.96). Catalysed by 4a-hydroxytetrahydrobiopterin dehydratase: phhB (JM49_22315).
7,8-Dihydrobiopterin => Tetrahydrobiopterin. Tetrahydrobiopterin + NADP+ <=> 7,8-Dihydrobiopterin + NADPH + H+ (R11765, EC 1.5.1.3). Catalysed by dihydrofolate reductase: JM49_01935.
Molybdoenzyme molybdenum cofactor => Cytidylyl molybdenum cofactor. Molybdoenzyme molybdenum cofactor + CTP <=> Cytidylyl molybdenum cofactor + Diphosphate (R11582, EC 2.7.7.76). Catalysed by molybdenum cofactor cytidylyltransferase: JM49_21345.
Chorismate => 4-Amino-4-deoxychorismate. Chorismate + L-Glutamine <=> 4-Amino-4-deoxychorismate + L-Glutamate (R01716, EC 2.6.1.85). Catalysed by para-aminobenzoate synthetase component I: pabB (JM49_20940).
4-Amino-4-deoxychorismate => 4-Aminobenzoate. 4-Amino-4-deoxychorismate <=> 4-Aminobenzoate + Pyruvate (R05553, EC 4.1.3.38). Catalysed by 4-amino-4-deoxychorismate lyase: JM49_21280.
THF-polyglutamate <=> THF-polyglutamate. ATP + THF-polyglutamate(n) + L-Glutamate <=> ADP + Orthophosphate + THF-polyglutamate(n+1) (R04241, EC 6.3.2.17). Catalysed by dihydrofolate synthase / folylpolyglutamate synthase: JM49_20120.

Other genes on the map:
[EC:3.1.3.1]
JM49_12030: molybdenum cofactor biosynthesis protein
JM49_09865: molybdopterin biosynthesis protein
JM49_12065: molybdopterin biosynthesis protein
JM49_09860: molybdopterin-guanine dinucleotide biosynthesis protein
JM49_12060: molybdopterin-guanine dinucleotide biosynthesis protein

Name of this pathway: Folate biosynthesis - Pseudomonas chlororaphis subsp. aurantiaca
KEGG pathway pcp00790
Class: Metabolism > Metabolism of cofactors and vitamins

Modules complete in this genome:
Tetrahydrofolate biosynthesis, GTP => THF (M00126)
PreQ1 biosynthesis, GTP => 7-Aminomethyl-7-deazaguanine (M00988)
